bg11-EX_photon_e478.046-treatment_6h_39Context_Model (extrevaro/e-merlin): Ubiquinone and other pterpenoids biosynthesis
Organism: an organism or community that the file does not name
7 reactions and 5 genes.
The model file names no subsystems; reactions are grouped by the subsystem or pathway that their identifiers have in BiGG, VMH, KEGG or MetaCyc, so a group may be only a fragment of its pathway.

1. Homogenitisate phytyltransferase, EC 2.5.1.115
   Homogentisate C8H7O4 + H+ + Phytyl diphosphate → CO2 + Diphosphate + 2-Methyl-6-phytylquinol  (cytosol)
   Genes: SGL_RS08065

2. 2-methyl-6-phytylbenzoquinone methyltransferase, EC 2.1.1.295
   S-Adenosyl-L-methionine + 2-Methyl-6-phytylquinol ⇌ H+ + S-Adenosyl-L-homocysteine + 2,3-Dimethyl-5-phytylquinol  (cytosol)
   Genes: SGL_RS11800

3. Tocopherol cyclase (g), EC 5.5.1.24
   2,3-Dimethyl-5-phytylquinol ⇌ Gamma-Tocopherol  (cytosol)
   Genes: SGL_RS08070

4. Tocopherol O-methyltransferase, EC 2.1.1.95
   S-Adenosyl-L-methionine + Gamma-Tocopherol ⇌ H+ + S-Adenosyl-L-homocysteine + Alpha-Tocopherol  (cytosol)
   Genes: SGL_RS15350

5. Tocopherol O-methyltransferase(2), EC 2.1.1.95
   S-Adenosyl-L-methionine + Delta-Tocopherol ⇌ H+ + S-Adenosyl-L-homocysteine + Beta-Tocopherol  (cytosol)
   Genes: SGL_RS15350

6. Tocopherol cyclase (d), EC 5.5.1.24
   2-Methyl-6-phytylquinol → Delta-Tocopherol  (cytosol)
   Genes: SGL_RS08070

7. 1,4-dihydroxy-2-naphthoate phytyltransferase
   2 Oxidized ferredoxin + Phytyl diphosphate + 1,4-Dihydroxy-2-naphthoate → H+ + CO2 + Diphosphate + 2 Reduced ferredoxin + Demethylphylloquinone  (cytosol)
   Genes: SGL_RS09385

Genes: SGL_RS08065, SGL_RS11800, SGL_RS08070, SGL_RS15350, SGL_RS09385